A KEGG organism pathway
Organism: Thermus thermophilus SG0.5JP17-16 (Prokaryotes > Bacteria > Deinococcota > Thermus)
Genes are placed on KEGG's reference pathway by orthology. The organism may not use every step.

[Genes]
  Ththe16_0208: 5-formyltetrahydrofolate cyclo-ligase [K01934; EC 6.3.3.2]
  Ththe16_1631: 5-formyltetrahydrofolate cyclo-ligase [K01934; EC 6.3.3.2]
  Ththe16_1545: Glycine hydroxymethyltransferase [K00600; EC 2.1.2.1]
  Ththe16_0624: methionine synthase [K00548; EC 2.1.1.13]

The pathway described above: Folate transport and metabolism - Thermus thermophilus SG0.5JP17-16
KEGG pathway tts04981
Class: Organismal Systems > Digestive system
